One subsystem of AGORA2 Klebsiella pneumoniae subsp pneumoniae KPNIH1, a genome-scale metabolic model of Klebsiella pneumoniae subsp pneumoniae KPNIH1, version 2.01: 13 reactions and 4 genes.
Reactions are grouped by the subsystem they have in other AGORA2 strains.

1. 5-aminosalicylic acid acetylation
   5-Aminosalicylic Acid (Mesalamine) + Acetyl-CoA -> N-Acetyl-5-Aminosalicylic Acid + CoA  (cytoplasm)
   Genes: 1087440.3.1439_48.peg

2. Glycerone Phosphate Phosphohydrolase (Fostamatinib), periplasmatic
   O2 [periplasm] + R788 (Fostamatinib) [periplasm] -> CO2 [periplasm] + H+ [cytoplasm] + phosphate [cytoplasm] + R406 [periplasm]

3. Chloramphenicol Microbiota nitroreduction, periplasmatic
   Chloramphenicol [periplasm] + H+ [cytoplasm] + NADPH [cytoplasm] <-> H2O [cytoplasm] + NADP+ [cytoplasm] + Nitrosochloramphenicol [periplasm]

4. Cytochrome Cbb3 oxidase (Ubiquinol), periplasmatic
   4 H+ [cytoplasm] + 0.5 O2 [cytoplasm] + Ubiquinol-8 [cytoplasm] -> H2O [cytoplasm] + 4 H+ [periplasm] + Ubiquinone-8 [cytoplasm]

5. Clonazepam Microbiota nitroreduction, periplasmatic
   Clonazepam [periplasm] + 3 H+ [cytoplasm] + 3 NADPH [cytoplasm] <-> 7-Aminoclonazepam [periplasm] + 2 H2O [cytoplasm] + 3 NADP+ [cytoplasm]

6. Cytosine Deaminase (5-Fluorocytosine)
   5-Fluorocytosine + H2O + H+ -> 5-Fluorouracil + Ammonium  (cytoplasm)
   Genes: 1087440.3.1283.peg or 1087440.3.2007.peg or 1087440.3.2907.peg

7. H+/K+ Gastric/Non-Gastric P-ATPase And ABC ATPase, periplasmatic, EC 3.6.3.10, 3.6.3.12
   ATP [cytoplasm] + H2O [cytoplasm] + potassium [periplasm] -> ADP [cytoplasm] + H+ [periplasm] + potassium [cytoplasm] + phosphate [cytoplasm]

8. 5-aminosalicylic acid acetylation
   Acetyl-CoA + Isoniazid <-> N-Acetylisoniazid + CoA  (cytoplasm)
   Genes: 1087440.3.1439_48.peg

9. Beta-2-1 fructan degradation, extracellular, periplasmatic
   2 H2O + Kestose (2 fru, 1 glc inulin-type fructo-oligosaccharide) -> 2 D-Fructose + D-glucose  (periplasm)

10. Beta-2-1 fructan degradation, extracellular, periplasmatic
   4 H2O + Kestopentaose (4 fru, 1 glc inulin-type fructo-oligosaccharide) -> 4 D-Fructose + D-glucose  (periplasm)

11. Beta-2-1 fructan degradation, extracellular, periplasmatic
   3 H2O + Kestotetraose (3 fru, 1 glc inulin-type fructo-oligosaccharide) -> 3 D-Fructose + D-glucose  (periplasm)

12. Nitrazepam Microbiota nitroreduction, periplasmatic
   3 H+ [periplasm] + 3 NADPH [cytoplasm] + Nitrazepam, Benzalin, Neozepam [periplasm] <-> 7-Amino Nitrozepam [periplasm] + 2 H2O [periplasm] + 3 NADP+ [cytoplasm]

13. NAD(P) transhydrogenase, periplasmatic, EC 1.6.1.1
   2 H+ [periplasm] + NADH [cytoplasm] + NADP+ [cytoplasm] -> 2 H+ [cytoplasm] + NAD+ [cytoplasm] + NADPH [cytoplasm]

Genes: 1087440.3.1439_48.peg, 1087440.3.1283.peg, 1087440.3.2007.peg, 1087440.3.2907.peg

Subsystem: Drug metabolism